# Metabolic pathways - Cephus cinctus (wheat stem sawfly) (part 9 of 9)
KEGG pathway ccin01100
Organism: Cephus cinctus (wheat stem sawfly) (Eukaryotes > Animals > Insects > Hymenoptera)
Genes are placed on KEGG's reference pathway by orthology. The organism may not use every step.

## Further reactions
  Protein N6,N6-dimethyl-L-lysine <=> Protein N6,N6,N6-trimethyl-L-lysine. S-Adenosyl-L-methionine + Protein N6,N6-dimethyl-L-lysine <=> S-Adenosyl-L-homocysteine + Protein N6,N6,N6-trimethyl-L-lysine (R04867, EC 2.1.1.354, 2.1.1.355, 2.1.1.356, 2.1.1.359, 2.1.1.360, 2.1.1.366). Catalysed by [histone H3]-lysine4 N-trimethyltransferase ASH1L: ash1; [histone H3]-lysine4 N-trimethyltransferase MLL1: trx; [histone H3]-lysine4 N-trimethyltransferase MLL3: 107272740; [histone H3]-lysine4 N-trimethyltransferase MLL5: upSET; [histone H3]-lysine9 N-trimethyltransferase SUV39H: Su(var)3-9; [histone H3]-lysine9 N-trimethyltransferase EHMT: G9a; [histone H3]-N6,N6-dimethyl-lysine9 N-methyltransferase: egg (107264745); [histone H3]-lysine4 N-trimethyltransferase SETD1: Set1; [histone H3]-lysine36 N-trimethyltransferase: Set2; [histone H3]-lysine4/36 N-trimethyltransferase SMYD: Smyd3; [histone H3]-lysine79 N-trimethyltransferase: gpp; [histone H3]-lysine27 N-trimethyltransferase EZH2: E(z).
  Glutaminyl-tRNA <=> L-Glutamyl-tRNA(Gln). Glutaminyl-tRNA + L-Glutamate + Orthophosphate + ADP <=> L-Glutamyl-tRNA(Gln) + L-Glutamine + ATP + H2O (R03905, EC 6.3.5.7). Catalysed by aspartyl-tRNA(Asn)/glutamyl-tRNA(Gln) amidotransferase subunit A: GatA (107266684); aspartyl-tRNA(Asn)/glutamyl-tRNA(Gln) amidotransferase subunit B: GatB (107269256); aspartyl-tRNA(Asn)/glutamyl-tRNA(Gln) amidotransferase subunit C: GatC (107264830).
  3-Hydroxyisovaleryl-CoA <=> 3-Methylcrotonyl-CoA. 3-Hydroxyisovaleryl-CoA <=> 3-Methylcrotonyl-CoA + H2O (R04137, EC 4.2.1.17). Catalysed by enoyl-CoA hydratase: Echs1; enoyl-CoA hydratase / long-chain 3-hydroxyacyl-CoA dehydrogenase: Mtpalpha.
  2-Acyl-1-alkyl-sn-glycero-3-phosphate <=> 1-Alkyl-2-acylglycerol. 2-Acyl-1-alkyl-sn-glycero-3-phosphate + H2O <=> 1-Alkyl-2-acylglycerol + Orthophosphate (R04162, EC 3.1.3.4). Catalysed by phospholipid phosphatase: 107262849, wun.
  Globoside <=> alpha-D-Galactosyl-(1->4)-beta-D-galactosyl-(1->4)-beta-D-glucosyl-(1<->1)-ceramide. alpha-D-Galactosyl-(1->4)-beta-D-galactosyl-(1->4)-beta-D-glucosyl-(1<->1)-ceramide + N-Acetyl-D-galactosamine <=> Globoside + H2O (R04184, EC 3.2.1.52). Catalysed by hexosaminidase: 107267030, Hexo1, 107267827.
  (2S,3S)-3-Hydroxy-2-methylbutanoyl-CoA <=> 2-Methylacetoacetyl-CoA. (2S,3S)-3-Hydroxy-2-methylbutanoyl-CoA + NAD+ <=> 2-Methylacetoacetyl-CoA + NADH + H+ (R04203, EC 1.1.1.178, 1.1.1.35). Catalysed by 3-hydroxyacyl-CoA dehydrogenase / 3-hydroxy-2-methylbutyryl-CoA dehydrogenase: scu (107263357).
  (2S,3S)-3-Hydroxy-2-methylbutanoyl-CoA <=> 2-Methylbut-2-enoyl-CoA. (2S,3S)-3-Hydroxy-2-methylbutanoyl-CoA <=> 2-Methylbut-2-enoyl-CoA + H2O (R04204, EC 4.2.1.17). Catalysed by enoyl-CoA hydratase: Echs1; enoyl-CoA hydratase / long-chain 3-hydroxyacyl-CoA dehydrogenase: Mtpalpha.
  2-Methylbut-2-enoyl-CoA <=> (S)-2-Methylbutanoyl-CoA. (S)-2-Methylbutanoyl-CoA + Acceptor <=> 2-Methylbut-2-enoyl-CoA + Reduced acceptor (R03172, EC 1.3.8.1, 1.3.8.5, 1.3.8.7). Catalysed by butyryl-CoA dehydrogenase: Arc42; acyl-CoA dehydrogenase: Mcad; short-chain 2-methylacyl-CoA dehydrogenase: 107266330.
  2-Aminoethylphosphonate <=> CMP-2-aminoethylphosphonate. CTP + 2-Aminoethylphosphonate <=> Diphosphate + CMP-2-aminoethylphosphonate (R04247, EC 2.7.7.14). Catalysed by ethanolamine-phosphate cytidylyltransferase: Pect.
  CMP-2-aminoethylphosphonate <=> Diacylglyceryl-2-aminoethylphosphonate. CMP-2-aminoethylphosphonate + 1,2-Diacyl-sn-glycerol <=> CMP + Diacylglyceryl-2-aminoethylphosphonate (R04920, EC 2.7.8.1). Catalysed by ethanolaminephosphotransferase: 107271096; choline/ethanolamine phosphotransferase: bbc.
  O-1-Alk-1-enyl-2-acyl-sn-glycero-3-phosphoethanolamine <=> 1-Alkyl-2-acylglycerophosphoethanolamine. 1-Alkyl-2-acylglycerophosphoethanolamine + 2 Ferrocytochrome b5 + Oxygen + 2 H+ <=> O-1-Alk-1-enyl-2-acyl-sn-glycero-3-phosphoethanolamine + 2 Ferricytochrome b5 + 2 H2O (R04571, EC 1.14.19.77). Catalysed by plasmanylethanolamine desaturase: Kua (107266129).
  O-1-Alk-1-enyl-2-acyl-sn-glycero-3-phosphoethanolamine <=> 1-Alkenyl-2-acylglycerol. O-1-Alk-1-enyl-2-acyl-sn-glycero-3-phosphoethanolamine + CMP <=> 1-Alkenyl-2-acylglycerol + CDP-ethanolamine (R07384, EC 2.7.8.1). Catalysed by ethanolaminephosphotransferase: 107271096; choline/ethanolamine phosphotransferase: bbc.
  O-1-Alk-1-enyl-2-acyl-sn-glycero-3-phosphoethanolamine <=> 2-Acyl-1-(1-alkenyl)-sn-glycero-3-phosphate. O-1-Alk-1-enyl-2-acyl-sn-glycero-3-phosphoethanolamine + H2O <=> 2-Acyl-1-(1-alkenyl)-sn-glycero-3-phosphate + Ethanolamine (R07385, EC 3.1.4.4). Catalysed by phospholipase D1/2: Pld; phospholipase D3/4: 107263793.
  Phosphatidylinositol-3,4,5-trisphosphate <=> 1-Phosphatidyl-D-myo-inositol 4,5-bisphosphate. Phosphatidylinositol-3,4,5-trisphosphate + H2O <=> 1-Phosphatidyl-D-myo-inositol 4,5-bisphosphate + Orthophosphate (R04513, EC 3.1.3.67). Catalysed by phosphatidylinositol-3,4,5-trisphosphate 3-phosphatase and dual-specificity protein phosphatase PTEN: Pten.
  Phosphatidylinositol-3,4,5-trisphosphate <=> 1-Phosphatidyl-D-myo-inositol 4,5-bisphosphate. ATP + 1-Phosphatidyl-D-myo-inositol 4,5-bisphosphate <=> ADP + Phosphatidylinositol-3,4,5-trisphosphate (R04545, EC 2.7.1.153). Catalysed by phosphatidylinositol-4,5-bisphosphate 3-kinase catalytic subunit alpha/beta/delta: Pi3K92E (107272507).
  D-Galactosyl-N-acetyl-D-galactosaminyl-(N-acetylneuraminyl)-D-galactosyl-D-glucosylceramide <=> N-Acetyl-D-galactosaminyl-(N-acetylneuraminyl)-D-galactosyl-D-glucosylceramide. D-Galactosyl-N-acetyl-D-galactosaminyl-(N-acetylneuraminyl)-D-galactosyl-D-glucosylceramide + H2O <=> N-Acetyl-D-galactosaminyl-(N-acetylneuraminyl)-D-galactosyl-D-glucosylceramide + D-Galactose (R04633, EC 3.2.1.23). Catalysed by beta-galactosidase: 107270918.
  N-Acetyl-D-galactosaminyl-(N-acetylneuraminyl)-D-galactosyl-D-glucosylceramide <=> GM3. N-Acetyl-D-galactosaminyl-(N-acetylneuraminyl)-D-galactosyl-D-glucosylceramide + H2O <=> GM3 + N-Acetyl-D-galactosamine (R04586, EC 3.2.1.52). Catalysed by hexosaminidase: 107267030, Hexo1, 107267827.
  5-Hydroxyindoleacetaldehyde <=> 5-Hydroxyindoleacetate. 5-Hydroxyindoleacetaldehyde + NAD+ + H2O <=> 5-Hydroxyindoleacetate + H+ + NADH (R04903, EC 1.2.1.3). Catalysed by aldehyde dehydrogenase (NAD+): 107270206, Aldh; aldehyde dehydrogenase family 7 member A1: Aldh7A1.
  5-Hydroxykynurenamine <=> 4,6-Dihydroxyquinoline. 5-Hydroxykynurenamine + H2O + Oxygen <=> 4,6-Dihydroxyquinoline + Ammonia + Hydrogen peroxide + H2O (R04908, EC 1.4.3.4). Catalysed by monoamine oxidase: 107271242.
  5-Hydroxykynurenamine <=> 5-Hydroxykynurenine. 5-Hydroxykynurenamine + CO2 <=> 5-Hydroxykynurenine (R04909, EC 4.1.1.28). Catalysed by aromatic-L-amino-acid/L-tryptophan decarboxylase: 107266547, 107271210, Ddc, 107271213.
  Se-Methyl-L-selenocysteine <=> Methaneselenol. Se-Methyl-L-selenocysteine + H2O <=> Pyruvate + Ammonia + Methaneselenol (R09366, EC 4.4.1.1, 4.4.1.13). Catalysed by kynurenine---oxoglutarate transaminase / cysteine-S-conjugate beta-lyase / glutamine---phenylpyruvate transaminase: Kyat; cystathionine gamma-lyase: Cth.
  L-Selenocystathionine <=> Selenohomocysteine. L-Selenocystathionine + H2O <=> Selenohomocysteine + Ammonia + Pyruvate (R04941, EC 4.4.1.13). Catalysed by kynurenine---oxoglutarate transaminase / cysteine-S-conjugate beta-lyase / glutamine---phenylpyruvate transaminase: Kyat.
  L-Selenomethionine <=> Methaneselenol. L-Selenomethionine + H2O <=> Methaneselenol + Ammonia + 2-Oxobutanoate (R04770, EC 4.4.1.1). Catalysed by cystathionine gamma-lyase: Cth.
  L-Selenomethionine <=> Selenomethionyl-tRNA(Met). ATP + L-Selenomethionine + tRNA(Met) <=> AMP + Diphosphate + Selenomethionyl-tRNA(Met) (R04773, EC 6.1.1.10). Catalysed by methionyl-tRNA synthetase: MetRS (107263805), MetRS-m (107267535).
  D-Urobilinogen <=> Bilirubin beta-diglucuronide. Bilirubin beta-diglucuronide + 2 H2O + 3 Reduced acceptor <=> D-Urobilinogen + 2 D-Glucuronate + 3 Acceptor (R04979, EC 3.2.1.31). Catalysed by beta-glucuronidase: 107268791.
  GA1 <=> GA2. GA1 + H2O <=> GA2 + D-Galactose (R05112, EC 3.2.1.23). Catalysed by beta-galactosidase: 107270918.
  GA2 <=> Lactosylceramide. GA2 + H2O <=> Lactosylceramide + N-Acetyl-D-galactosamine (R03492, EC 3.2.1.52). Catalysed by hexosaminidase: 107267030, Hexo1, 107267827.
  trans-3-Chloroacrylic acid <=> trans-3-Chloroallyl aldehyde. trans-3-Chloroallyl aldehyde + H2O <=> trans-3-Chloroacrylic acid + 2 H+ (R05237, EC 1.2.1.3). Catalysed by aldehyde dehydrogenase (NAD+): 107270206, Aldh.
  trans-3-Chloroallyl aldehyde <=> trans-3-Chloro-2-propene-1-ol. trans-3-Chloro-2-propene-1-ol + NAD+ <=> trans-3-Chloroallyl aldehyde + NADH + H+ (R05233, EC 1.1.1.1). Catalysed by S-(hydroxymethyl)glutathione dehydrogenase / alcohol dehydrogenase: Fdh.
  cis-3-Chloroacrylic acid <=> cis-3-Chloroallyl aldehyde. cis-3-Chloroallyl aldehyde + H2O <=> cis-3-Chloroacrylic acid + 2 H+ (R05238, EC 1.2.1.3). Catalysed by aldehyde dehydrogenase (NAD+): 107270206, Aldh.
  cis-3-Chloroallyl aldehyde <=> cis-3-Chloro-2-propene-1-ol. cis-3-Chloro-2-propene-1-ol + NAD+ <=> cis-3-Chloroallyl aldehyde + NADH + H+ (R05234, EC 1.1.1.1). Catalysed by S-(hydroxymethyl)glutathione dehydrogenase / alcohol dehydrogenase: Fdh.
  Chloroacetic acid <=> Chloroacetaldehyde. Chloroacetaldehyde + NAD+ + H2O <=> Chloroacetic acid + NADH + H+ (R05286, EC 1.2.1.3). Catalysed by aldehyde dehydrogenase (NAD+): 107270206, Aldh.
  Reduced riboflavin <=> Riboflavin. Reduced riboflavin + NADP+ <=> Riboflavin + NADPH + H+ (R05707, EC 1.5.1.30). Catalysed by biliverdin reductase / flavin reductase: 107270862.
  1-Phosphatidyl-1D-myo-inositol 3,5-bisphosphate <=> 1-Phosphatidyl-1D-myo-inositol 3-phosphate. ATP + 1-Phosphatidyl-1D-myo-inositol 3-phosphate <=> ADP + 1-Phosphatidyl-1D-myo-inositol 3,5-bisphosphate (R05802, EC 2.7.1.150). Catalysed by 1-phosphatidylinositol-3-phosphate 5-kinase: fab1 (107264109).
  Forssman antigen <=> Globoside. H2O + Forssman antigen <=> N-Acetyl-D-galactosamine + Globoside (R05966, EC 3.2.1.49). Catalysed by alpha-N-acetylgalactosaminidase: 107271861.
  Globo-H <=> Galactosylgloboside. GDP-L-fucose + Galactosylgloboside <=> GDP + Globo-H (R05968, EC 2.4.1.69). Catalysed by galactoside 2-L-fucosyltransferase 1/2: 107270440.
  L-Allothreonine <=> Glycine. L-Allothreonine <=> Glycine + Acetaldehyde (R06171, EC 4.1.2.48). Catalysed by threonine aldolase: 107265592.
  Gal-TypeIIA glycolipid <=> Type IIIH glycolipid. GDP-L-fucose + Gal-TypeIIA glycolipid <=> GDP + Type IIIH glycolipid (R06031, EC 2.4.1.69). Catalysed by galactoside 2-L-fucosyltransferase 1/2: 107270440.
  15(S)-HPETE <=> (15S)-15-Hydroxy-5,8,11-cis-13-trans-eicosatetraenoate. 2 Glutathione + 15(S)-HPETE <=> Glutathione disulfide + (15S)-15-Hydroxy-5,8,11-cis-13-trans-eicosatetraenoate + H2O (R07035, EC 1.11.1.12). Catalysed by phospholipid-hydroperoxide glutathione peroxidase: 107269072.
  1-(1-Alkenyl)-sn-glycero-3-phosphoethanolamine <=> O-1-Alk-1-enyl-2-acyl-sn-glycero-3-phosphoethanolamine. O-1-Alk-1-enyl-2-acyl-sn-glycero-3-phosphoethanolamine + H2O <=> 1-(1-Alkenyl)-sn-glycero-3-phosphoethanolamine + Carboxylate (R07379, EC 3.1.1.4). Catalysed by secretory phospholipase A2: GXIVsPLA2, 107266792, GIIIspla2, 107272955; calcium-independent phospholipase A2: iPLA2-VIA.
  1-(1-Alkenyl)-sn-glycero-3-phosphoethanolamine <=> 1-(1-Alkenyl)-sn-glycero-3-phosphate. 1-(1-Alkenyl)-sn-glycero-3-phosphoethanolamine + H2O <=> 1-(1-Alkenyl)-sn-glycero-3-phosphate + Ethanolamine (R07388, EC 3.1.4.39). Catalysed by lysophospholipase D: 107268054.
  9-cis-Retinal <=> 9-cis-Retinoic acid. 9-cis-Retinal + NAD+ + H2O <=> 9-cis-Retinoic acid + NADH + H+ (R08385, EC 1.2.1.36). Catalysed by retinal dehydrogenase: 107270205.
  9-cis-Retinol <=> 9-cis-Retinal. 9-cis-Retinol + NADP+ <=> 9-cis-Retinal + NADPH + H+ (R08383, EC 1.1.1.-). Catalysed by dehydrogenase/reductase SDR family member 4: DHRS4; retinol dehydrogenase 12: 107267477, 107272682, 107272745.
  N-Acetyl-D-galactosamine <=> N-Acetyl-alpha-D-galactosamine 1-phosphate. N-Acetyl-D-galactosamine + ATP <=> N-Acetyl-alpha-D-galactosamine 1-phosphate + ADP (R08967, EC 2.7.1.157). Catalysed by N-acetylgalactosamine kinase: Galk (107271008).
  FADH2 <=> FAD. FAD + NADPH + H+ <=> FADH2 + NADP+ (R09520, EC 1.5.1.30). Catalysed by biliverdin reductase / flavin reductase: 107270862.
  Phosphatidylinositol-3,4,5-trisphosphate <=> 1-Phosphatidyl-1D-myo-inositol 3,4-bisphosphate. Phosphatidylinositol-3,4,5-trisphosphate + H2O <=> 1-Phosphatidyl-1D-myo-inositol 3,4-bisphosphate + Orthophosphate (R09827, EC 3.1.3.36). Catalysed by inositol polyphosphate 5-phosphatase INPP5B/F: Ocrl; inositol polyphosphate 5-phosphatase INPP5E: INPP5E; synaptojanin: Synj.
  Leukotriene C4 <=> Leukotriene D4. Leukotriene C4 + H2O <=> Leukotriene D4 + L-Glutamate (R09875, EC 3.4.19.14). Catalysed by gamma-glutamyltranspeptidase / glutathione hydrolase / leukotriene-C4 hydrolase: 107266543.
  2,3-Epoxymenaquinone <=> Menaquinol. 2,3-Epoxymenaquinone + Gla protein + H2O <=> Menaquinol + Gla protein precursor + CO2 + Oxygen (R09991, EC 4.1.1.90). Catalysed by vitamin K-dependent gamma-carboxylase: GC.
  2,3-Epoxymenaquinone <=> Menaquinone. 2,3-Epoxymenaquinone + Dithiothreitol <=> Menaquinone + Oxidized dithiothreitol + H2O (R09992, EC 1.17.4.4). Catalysed by vitamin-K-epoxide reductase (warfarin-sensitive): Vkor.
  Very-long-chain (3R)-3-hydroxyacyl-CoA <=> Very-long-chain 3-oxoacyl-CoA. Very-long-chain (3R)-3-hydroxyacyl-CoA + NADP+ <=> Very-long-chain 3-oxoacyl-CoA + NADPH + H+ (R10826, EC 1.1.1.330). Catalysed by 17beta-estradiol 17-dehydrogenase / very-long-chain 3-oxoacyl-CoA reductase: 107264404, 107273221.
  Very-long-chain (3R)-3-hydroxyacyl-CoA <=> Very-long-chain trans-2,3-dehydroacyl-CoA. Very-long-chain (3R)-3-hydroxyacyl-CoA <=> Very-long-chain trans-2,3-dehydroacyl-CoA + H2O (R10827, EC 4.2.1.134). Catalysed by very-long-chain (3R)-3-hydroxyacyl-CoA dehydratase: Hacd1 (107263280), Hacd2 (107270713).
  1-Phosphatidyl-1D-myo-inositol 3,5-bisphosphate <=> 1-Phosphatidyl-1D-myo-inositol 5-phosphate. 1-Phosphatidyl-1D-myo-inositol 3,5-bisphosphate + H2O <=> 1-Phosphatidyl-1D-myo-inositol 5-phosphate + Orthophosphate (R10928, EC 3.1.3.95). Catalysed by myotubularin-related protein 1/2: mtm (107270954); myotubularin-related protein 3/4: 107266204; myotubularin-related protein 6/7/8: Mtmr6 (107269749); myotubularin-related protein 14: EDTP (107269730).
  1-Phosphatidyl-1D-myo-inositol 5-phosphate <=> 1-Phosphatidyl-D-myo-inositol 4,5-bisphosphate. ATP + 1-Phosphatidyl-1D-myo-inositol 5-phosphate <=> ADP + 1-Phosphatidyl-D-myo-inositol 4,5-bisphosphate (R05803, EC 2.7.1.149). Catalysed by 1-phosphatidylinositol-5-phosphate 4-kinase: PIP4K (107268835).
  (S)-2-Aminobutanoate <=> 2-Oxobutanoate. (S)-2-Aminobutanoate + 2-Oxoglutarate <=> 2-Oxobutanoate + L-Glutamate (R10991, EC 2.6.1.42). Catalysed by branched-chain amino acid aminotransferase: Bcat.
  (S)-2-Aminobutanoate <=> 2-Oxobutanoate. L-Alanine + 2-Oxobutanoate <=> Pyruvate + (S)-2-Aminobutanoate (R10992, EC 2.6.1.44). Catalysed by alanine-glyoxylate transaminase / (R)-3-amino-2-methylpropionate-pyruvate transaminase: 107267829.
  (S)-2-Aminobutanoate <=> gamma-L-Glutamyl-L-2-aminobutyrate. ATP + L-Glutamate + (S)-2-Aminobutanoate <=> ADP + Orthophosphate + gamma-L-Glutamyl-L-2-aminobutyrate (R10993, EC 6.3.2.2). Catalysed by glutamate---cysteine ligase catalytic subunit: Gclc; glutamate---cysteine ligase regulatory subunit: Gclm.
  gamma-L-Glutamyl-L-2-aminobutyrate <=> Ophthalmate. ATP + gamma-L-Glutamyl-L-2-aminobutyrate + Glycine <=> ADP + Orthophosphate + Ophthalmate (R10994, EC 6.3.2.3). Catalysed by glutathione synthase: 107266675, 107270685.
  1-Phosphatidyl-1D-myo-inositol 3,5-bisphosphate <=> 1-Phosphatidyl-1D-myo-inositol 3-phosphate. 1-Phosphatidyl-1D-myo-inositol 3,5-bisphosphate + H2O <=> 1-Phosphatidyl-1D-myo-inositol 3-phosphate + Orthophosphate (R12124, EC 3.1.3.-). Catalysed by phosphatidylinositol 3,5-bisphosphate 5-phosphatase: FIG4 (107270742).
  Polyprenol <=> Dolichol. Dolichol + NADP+ <=> Polyprenol + NADPH + H+ (R12299, EC 1.3.1.94). Catalysed by 3-oxo-5-alpha-steroid 4-dehydrogenase 3 / polyprenol reductase: 107268154.
  Dolichol <=> Dolichyl phosphate. CTP + Dolichol <=> CDP + Dolichyl phosphate (R01018, EC 2.7.1.108). Catalysed by dolichol kinase: Dolk (107270718).
  Dolichal <=> ditrans,polycis-Polyprenal. Dolichal + NADP+ <=> ditrans,polycis-Polyprenal + NADPH + H+ (R13444, EC 1.3.1.94). Catalysed by 3-oxo-5-alpha-steroid 4-dehydrogenase 3 / polyprenol reductase: 107268154.
  C22972 <=> C22966 + Hexadecanoic acid. C22972 + H2O <=> C22966 + Hexadecanoic acid (R12687, EC 3.-.-.-). Catalysed by GPI inositol-deacylase: PGAP1.
  C22966 <=> C22967. C22966 + H2O <=> C22967 + Unsaturated fatty acid (R13395, EC 3.1.1.-). Catalysed by post-GPI attachment to proteins factor 3: PGAP3.
  Acyl-[acyl-carrier protein] + Malonyl-[acyl-carrier protein] <=> 3-Oxoacyl-[acyl-carrier protein] + CO2 + Acyl-carrier protein (R02768, EC 2.3.1.179). Catalysed by 3-oxoacyl-[acyl-carrier-protein] synthase II: 107272145.

## Other genes on the map
  107263875: cytochrome b-c1 complex subunit Rieske, mitochondrial isoform X1 [K00411; EC 7.1.1.8]
  RFeSP (107264444): cytochrome b-c1 complex subunit Rieske, mitochondrial isoform X1 [K00411; EC 7.1.1.8]
  107274030: LOW QUALITY PROTEIN: uncharacterized protein LOC107274030 [K00412]
  CYTB (7872302): cytochrome b [K00412]
  Cyt-c1 (107264178): cytochrome c1, heme protein, mitochondrial [K00413]
  107266567: cytochrome c1-2, heme protein, mitochondrial [K00413]
  UQCR-C2 (107267767): cytochrome b-c1 complex subunit 2, mitochondrial [K00415]
  UQCR-11 (107266755): cytochrome b-c1 complex subunit 6, mitochondrial [K00416]
  107264237: cytochrome b-c1 complex subunit 7 [K00417]
  107271946: cytochrome b-c1 complex subunit 7-like [K00417]
  107267570: cytochrome b-c1 complex subunit 8-like [K00418]
  UQCR-Q (107269519): cytochrome b-c1 complex subunit 8 [K00418]
  ox (107273789): cytochrome b-c1 complex subunit 9 [K00419]
  107270512: cytochrome b-c1 complex subunit 10-like [K00420]
  112493991: uncharacterized protein LOC112493991 [K00420]
  107265169: acyl-CoA Delta(11) desaturase isoform X1 [K00507; EC 1.14.19.1]
  107265170: acyl-CoA Delta(11) desaturase isoform X2 [K00507; EC 1.14.19.1]
  107265171: acyl-CoA Delta(11) desaturase [K00507; EC 1.14.19.1]
  107265172: acyl-CoA Delta(11) desaturase [K00507; EC 1.14.19.1]
  107265334: acyl-CoA Delta(11) desaturase isoform X2 [K00507; EC 1.14.19.1]
  107265390: acyl-CoA Delta(11) desaturase [K00507; EC 1.14.19.1]
  107270618: acyl-CoA desaturase 3 [K00507; EC 1.14.19.1]
  107274306: delta(9)-fatty-acid desaturase fat-6 [K00507; EC 1.14.19.1]
  107274307: delta(9)-fatty-acid desaturase fat-6-like [K00507; EC 1.14.19.1]
  Hsepi (107269276): D-glucuronyl C5-epimerase B isoform X2 [K01793; EC 5.1.3.17]
  ATP8 (7872293): ATP synthase F0 subunit 8 [K02125]
  107274033: LOW QUALITY PROTEIN: uncharacterized protein LOC107274033 [K02126]
  ATP6 (7872297): ATP synthase F0 subunit 6 [K02126]
  ATPsynB (107269812): ATP synthase subunit b, mitochondrial [K02127]
  ATPsynC (107271625): ATP synthase lipid-binding protein, mitochondrial [K02128]
  ATPsynE (107271440): ATP synthase subunit e, mitochondrial [K02129]
  ATPsynF (107275046): putative ATP synthase subunit f, mitochondrial [K02130]
  ATPsynCF6 (107263654): ATP synthase-coupling factor 6, mitochondrial [K02131]
  blw (107269389): ATP synthase subunit alpha, mitochondrial [K02132]
  ATPsynbeta (107268867): ATP synthase subunit beta, mitochondrial [K02133; EC 7.1.2.2]
  ATPsyndelta (107266144): ATP synthase subunit delta, mitochondrial [K02134]
  107263360: protein stunted isoform X1 [K02135]
  107262979: ATP synthase subunit gamma, mitochondrial [K02136]
  107262981: ATP synthase subunit gamma, mitochondrial-like [K02136]
  ATPsynO (107262709): ATP synthase subunit O, mitochondrial [K02137]
  107267769: ATP synthase subunit d, mitochondrial [K02138]
  ATPsynG (107273641): ATP synthase subunit g, mitochondrial [K02140]
  VhaSFD (107269694): V-type proton ATPase subunit H isoform X1 [K02144]
  107264149: V-type proton ATPase catalytic subunit A [K02145; EC 7.1.2.2]
  107271953: V-type proton ATPase catalytic subunit A-like [K02145; EC 7.1.2.2]
  VhaAC39-1 (107273638): V-type proton ATPase subunit d [K02146]
  Vha55 (107263053): V-type proton ATPase subunit B [K02147]
  Vha44 (107262873): V-type proton ATPase subunit C isoform X1 [K02148]
  Vha36-1 (107263958): V-type proton ATPase subunit D [K02149]
  107272386: V-type proton ATPase subunit D 1 [K02149]
  112493605: V-type proton ATPase subunit D-like isoform X1 [K02149]
  Vha26 (107273366): V-type proton ATPase subunit E [K02150]
  Vha14-1 (107262752): V-type proton ATPase subunit F 1 [K02151]
  Vha13 (107269335): V-type proton ATPase subunit G [K02152]
  VhaM9.7-a (107274860): V-type proton ATPase subunit e 2 [K02153]
  Vha100-1 (107262721): V-type proton ATPase 116 kDa subunit a isoform X1 [K02154]
  Vha100-2 (107272240): V-type proton ATPase 116 kDa subunit a [K02154]
  Vha16 (107264497): V-type proton ATPase 16 kDa proteolipid subunit [K02155]
  112495304: LOW QUALITY PROTEIN: uncharacterized protein LOC112495304 [K02256; EC 7.1.1.9]
  COX1 (7872296): cytochrome c oxidase subunit I [K02256; EC 7.1.1.9]
  Cox11 (107264138): cytochrome c oxidase assembly protein COX11, mitochondrial [K02258]
  Cox17 (107267987): cytochrome c oxidase copper chaperone [K02260]
  107274034: LOW QUALITY PROTEIN: uncharacterized protein LOC107274034 [K02261]
  COX2 (7872292): cytochrome c oxidase subunit II [K02261]
  107274031: LOW QUALITY PROTEIN: uncharacterized protein LOC107274031 [K02262]
  COX3 (7872294): cytochrome c oxidase subunit III [K02262]
  107264753: cytochrome c oxidase subunit 4 isoform 1, mitochondrial [K02263]
  112493908: cytochrome c oxidase subunit 4 isoform 1, mitochondrial-like [K02263]
  COX5A (107264030): cytochrome c oxidase subunit 5A, mitochondrial [K02264]
  107264754: cytochrome c oxidase subunit 5B, mitochondrial [K02265]
  107267290: uncharacterized protein LOC107267290 [K02266]
  107268780: cytochrome c oxidase subunit 6A1, mitochondrial [K02266]
  107267753: cytochrome c oxidase subunit 6B2 isoform X2 [K02267]
  107262775: uncharacterized protein LOC107262775 [K02268]
  Cox6c (107263667): cytochrome c oxidase subunit 6C-2 [K02268]
  107263564: cytochrome c oxidase subunit 7A2, mitochondrial [K02270]
  COX7C (107269186): cytochrome c oxidase subunit 7C, mitochondrial [K02272]
  107265725: uncharacterized protein LOC107265725 [K02273]
  Oscillin (107273166): glucosamine-6-phosphate isomerase isoform X1 [K02564; EC 3.5.99.6]
  sfl (107272852): bifunctional heparan sulfate N-deacetylase/N-sulfotransferase isoform X1 [K02577; EC 3.5.1.-, 2.8.2.8]
  107274298: acetyl-coenzyme A transporter 1 isoform X1 [K03372; EC 2.3.1.-]
  VhaPPA1-1 (107263254): V-type proton ATPase 21 kDa proteolipid subunit [K03661]
  107263120: V-type proton ATPase subunit S1 [K03662]
  ND-18 (107266518): NADH dehydrogenase [ubiquinone] iron-sulfur protein 4, mitochondrial [K03937]
  ND-15 (112493687): NADH dehydrogenase [ubiquinone] iron-sulfur protein 5 [K03938]
  ND-13A (107271919): NADH dehydrogenase [ubiquinone] iron-sulfur protein 6, mitochondrial [K03939]
  ND-B8 (107271742): NADH dehydrogenase [ubiquinone] 1 alpha subcomplex subunit 2 [K03946]
  ND-MLRQ (107265271): cytochrome c oxidase subunit NDUFA4 [K03948]
  ND-13B (107262881): NADH dehydrogenase [ubiquinone] 1 alpha subcomplex subunit 5 [K03949]
  ND-B14 (107269271): NADH dehydrogenase [ubiquinone] 1 alpha subcomplex subunit 6 [K03950]
  107270079: NADH dehydrogenase [ubiquinone] 1 alpha subcomplex subunit 7 [K03951]
  ND-19 (107272072): NADH dehydrogenase [ubiquinone] 1 alpha subcomplex subunit 8 [K03952]
  ND-39 (107268556): NADH dehydrogenase [ubiquinone] 1 alpha subcomplex subunit 9, mitochondrial [K03953]
  ND-42 (107266370): NADH dehydrogenase [ubiquinone] 1 alpha subcomplex subunit 10, mitochondrial isoform X1 [K03954]
  ND-ACP (107268718): acyl carrier protein, mitochondrial isoform X1 [K03955]
  107265610: uncharacterized protein LOC107265610 isoform X1 [K03956]
  Ndufb2 (107270210): NADH dehydrogenase [ubiquinone] 1 beta subcomplex subunit 2, mitochondrial [K03958]
  ND-B12 (107270039): NADH dehydrogenase [ubiquinone] 1 beta subcomplex subunit 3 isoform X1 [K03959]
  ND-B15 (107266414): uncharacterized protein LOC107266414 [K03960]
  ND-SGDH (107271352): NADH dehydrogenase [ubiquinone] 1 beta subcomplex subunit 5, mitochondrial isoform X1 [K03961]
  ND-B17 (107262971): NADH dehydrogenase [ubiquinone] 1 beta subcomplex subunit 6 [K03962]
  ND-B18 (107273837): NADH dehydrogenase [ubiquinone] 1 beta subcomplex subunit 7 [K03963]
  ND-ASHI (107271836): NADH dehydrogenase [ubiquinone] 1 beta subcomplex subunit 8, mitochondrial [K03964]
  ND-B22 (107272761): NADH dehydrogenase [ubiquinone] 1 beta subcomplex subunit 9 [K03965]
  ND-PDSW (107264639): NADH dehydrogenase [ubiquinone] 1 beta subcomplex subunit 10 [K03966]
  ND-B14.5B (107263776): NADH dehydrogenase [ubiquinone] 1 subunit C2 [K03968]
  GAA1 (107270343): glycosylphosphatidylinositol anchor attachment 1 protein isoform X1 [K05289]
  PIG-K (107267021): putative GPI-anchor transamidase [K05290]
  PIG-S (107266213): GPI transamidase component PIG-S isoform X1 [K05291]
  PIG-T (107269332): GPI transamidase component PIG-T [K05292]
  PIG-U (107273715): phosphatidylinositol glycan anchor biosynthesis class U protein isoform X2 [K05293]
  CytC (107268455): cytochrome c-2 [K08738]
  107264157: carbohydrate sulfotransferase 11-like [K09672; EC 2.8.2.-]
  NP15.6 (107267955): NADH dehydrogenase [ubiquinone] 1 beta subcomplex subunit 11, mitochondrial [K11351]
  ND-B17.2 (107266301): probable NADH dehydrogenase [ubiquinone] 1 alpha subcomplex subunit 12 [K11352]
  ND-B16.6 (107264910): NADH dehydrogenase [ubiquinone] 1 alpha subcomplex subunit 13 [K11353]
  107270461: cytochrome P450 307a1 [K14939]
  107271357: cytochrome P450 307a1 [K14939]
  107269318: 6-phosphofructo-2-kinase/fructose-2, 6-bisphosphatase isoform X1 [K19028; EC 2.7.1.105, 3.1.3.46]
  Pfrx (107274119): 6-phosphofructo-2-kinase/fructose-2, 6-bisphosphatase 2 [K19029; EC 2.7.1.105, 3.1.3.46]
  107267354: aromatic-L-amino-acid decarboxylase [K22329; EC 4.1.1.25]
  107267366: tyrosine decarboxylase [K22329; EC 4.1.1.25]

## Modules complete in this genome
  Serine biosynthesis, glycerate-3P => serine (M00020)
  GABA (gamma-Aminobutyrate) shunt (M00027)
  C10-C20 isoprenoid biosynthesis, non-plant eukaryotes (M00367)
  Methionine degradation (M00035)
  Pyrimidine degradation, uracil => beta-alanine, thymine => 3-aminoisobutanoate (M00046)
  De novo purine biosynthesis, PRPP + glutamine => IMP (M00048)
  Adenine ribonucleotide biosynthesis, IMP => ADP,ATP (M00049)
  Guanine ribonucleotide biosynthesis, IMP => GDP,GTP (M00050)
  Pyrimidine ribonucleotide biosynthesis, UMP => UDP/UTP,CDP/CTP (M00052)
  Inositol phosphate metabolism, PI=> PIP2 => Ins(1,4,5)P3 => Ins(1,3,4,5)P4 (M00130)
  Inositol phosphate metabolism, Ins(1,3,4)P3 => phytate (M00132)
  Polyamine biosynthesis, arginine => ornithine => putrescine (M00134)
  Deoxyribonucleotide biosynthesis, ADP/GDP/CDP/UDP => dATP/dGTP/dCTP/dUTP (M00053)
  Leucine degradation, leucine => acetoacetate + acetyl-CoA (M00036)
  beta-Oxidation, acyl-CoA synthesis (M00086)
  GABA biosynthesis, eukaryotes, putrescine => GABA (M00135)
  C1-unit interconversion, eukaryotes (M00141)
  NADH:ubiquinone oxidoreductase, mitochondria (M00142)
  Glycosaminoglycan biosynthesis, linkage tetrasaccharide (M00057)
  Glycosaminoglycan biosynthesis, chondroitin sulfate backbone (M00058)
  Glycosaminoglycan biosynthesis, heparan sulfate backbone (M00059)
  Cysteine biosynthesis, homocysteine + serine => cysteine (M00338)
  Tyrosine degradation, tyrosine => homogentisate (M00044)
  NADH dehydrogenase (ubiquinone) Fe-S protein/flavoprotein complex, mitochondria (M00143)
  Succinate dehydrogenase (ubiquinone) (M00148)
  Citrate cycle, first carbon oxidation, oxaloacetate => 2-oxoglutarate (M00010)
  Citrate cycle, second carbon oxidation, 2-oxoglutarate => oxaloacetate (M00011)
  Glycolysis, core module involving three-carbon compounds (M00002)
  Gluconeogenesis, oxaloacetate => fructose-6P (M00003)
  Pentose phosphate pathway (Pentose phosphate cycle) (M00004)
  PRPP biosynthesis, ribose-5P => PRPP (M00005)
  Pentose phosphate pathway, oxidative phase, glucose-6P => ribulose-5P (M00006)
  Glycolysis (Embden-Meyerhof pathway), glucose => pyruvate (M00001)
  Glutathione biosynthesis, glutamate => glutathione (M00118)
  Fatty acid elongation in endoplasmic reticulum (M00415)
  Pentose phosphate pathway, non-oxidative phase, fructose-6P => ribose-5P (M00007)
  Citrate cycle (TCA cycle, Krebs cycle) (M00009)
  Malonate semialdehyde pathway, propanoyl-CoA => acetyl-CoA (M00013)
  Glucuronate pathway (uronate pathway) (M00014)
  Proline biosynthesis, glutamate => proline (M00015)
  Coenzyme A biosynthesis, pantothenate => CoA (M00120)
  Acylglycerol degradation (M00098)
  Sphingosine biosynthesis (M00099)
  Sphingosine degradation (M00100)
  Cytochrome bc1 complex respiratory unit (M00151)
  Cytochrome c oxidase (M00154)
  UDP-Glc biosynthesis, Glc => UDP-Glc (M00549)
  Glycine cleavage system (M00621)
  Galactose degradation, Leloir pathway, galactose => alpha-D-glucose-1P (M00632)
  UDP-Gal biosynthesis, Gal => UDP-Gal (M00554)
  N-glycosylation by oligosaccharyltransferase (M00072)
  N-glycan precursor trimming (M00073)
  F-type ATPase, eukaryotes (M00158)
  V-type ATPase, eukaryotes (M00160)
  Fatty acid biosynthesis, initiation (M00082)
  Fatty acid biosynthesis, elongation (M00083)
  Pyruvate oxidation, pyruvate => acetyl-CoA (M00307)
  Fatty acid elongation in mitochondria (M00085)
  beta-Oxidation (M00087)
  Triacylglycerol biosynthesis (M00089)
  Phosphatidylcholine (PC) biosynthesis, choline => PC (M00090)
  Phosphatidylethanolamine (PE) biosynthesis, ethanolamine => PE (M00092)
  Ceramide biosynthesis (M00094)
  beta-Oxidation, peroxisome, VLCFA (M00861)
  Heme biosynthesis, animals and fungi, glycine => heme (M00868)
  Glycogen degradation, glycogen => glucose-6P (M00855)
  Lipoic acid biosynthesis, eukaryotes, octanoyl-ACP => dihydrolipoyl-H (M00882)
  Lipoic acid biosynthesis, animals and bacteria, octanoyl-ACP => dihydrolipoyl-H => dihydrolipoyl-E2 (M00883)
  Molybdenum cofactor biosynthesis, GTP => molybdenum cofactor (M00880)
  UDP-GlcNAc biosynthesis, eukaryotes, Fru-6P => UDP-GlcNAc (M00892)
  Proline degradation, proline => glutamate (M00970)
  Proline metabolism (M00972)
  Adenine ribonucleotide degradation, AMP => Urate (M00958)
  GDP-L-Fuc biosynthesis, GDP-Man => GDP-L-Fuc (M01016)
  GPI-anchor remodeling (M00983)
  Molting hormone biosynthesis, insects, 2,22,25-trideoxyecdysone => ecdysone => 20-hydroxyecdysone (M01013)
  UDP-GlcNAc biosynthesis, GlcNAc => UDP-GlcNAc (M01003)
  GDP-Man biosynthesis, Man => GDP-Man (M01015)
  GDP-Man biosynthesis, Fru-6P => GDP-Man (M01000)

## Related pathways
  Glycolysis / Gluconeogenesis; Citrate cycle (TCA cycle); Pentose phosphate pathway; Pentose and glucuronate interconversions; Fructose and mannose metabolism; Galactose metabolism; Ascorbate and aldarate metabolism; Fatty acid biosynthesis; Fatty acid elongation; Fatty acid degradation; Steroid biosynthesis; Ubiquinone and other terpenoid-quinone biosynthesis; Oxidative phosphorylation; Arginine biosynthesis; Purine metabolism; Caffeine metabolism; Pyrimidine metabolism; Alanine, aspartate and glutamate metabolism; Glycine, serine and threonine metabolism; Cysteine and methionine metabolism; Valine, leucine and isoleucine degradation; Valine, leucine and isoleucine biosynthesis; Lysine degradation; Arginine and proline metabolism; Histidine metabolism; Tyrosine metabolism; Phenylalanine metabolism; Tryptophan metabolism; Phenylalanine, tyrosine and tryptophan biosynthesis; beta-Alanine metabolism; Taurine and hypotaurine metabolism; Phosphonate and phosphinate metabolism; Selenocompound metabolism; D-Amino acid metabolism; Glutathione metabolism; Starch and sucrose metabolism; N-Glycan biosynthesis; Other glycan degradation; Mucin type O-glycan biosynthesis; Various types of N-glycan biosynthesis; Other types of O-glycan biosynthesis; Mannose type O-glycan biosynthesis; Amino sugar and nucleotide sugar metabolism; Glycosaminoglycan degradation; Glycosaminoglycan biosynthesis - chondroitin sulfate / dermatan sulfate; Glycosaminoglycan biosynthesis - heparan sulfate / heparin; Glycerolipid metabolism; Inositol phosphate metabolism; Glycosylphosphatidylinositol (GPI)-anchor biosynthesis; Glycerophospholipid metabolism; Ether lipid metabolism; Arachidonic acid metabolism; alpha-Linolenic acid metabolism; Sphingolipid metabolism; Glycosphingolipid biosynthesis - lacto and neolacto series; Glycosphingolipid biosynthesis - globo and isoglobo series; Glycosphingolipid biosynthesis - ganglio series; Pyruvate metabolism; Glyoxylate and dicarboxylate metabolism; Propanoate metabolism; Butanoate metabolism; One carbon pool by folate; Thiamine metabolism; Riboflavin metabolism; Vitamin B6 metabolism; Nicotinate and nicotinamide metabolism; Pantothenate and CoA biosynthesis; Biotin metabolism; Lipoic acid metabolism; Folate biosynthesis; Retinol metabolism; Porphyrin metabolism; Terpenoid backbone biosynthesis; Nitrogen metabolism; Sulfur metabolism; Metabolism of xenobiotics by cytochrome P450; Insect hormone biosynthesis; Drug metabolism - cytochrome P450; Drug metabolism - other enzymes; Biosynthesis of unsaturated fatty acids
